Carbon metabolism - Chlamydia trachomatis RC-J(s)/122
KEGG pathway ctjs01200
Organism: Chlamydia trachomatis RC-J(s)/122 (Prokaryotes > Bacteria > Chlamydiota > Chlamydia)
Derived from the reference map by orthology, which does not show that the pathway is active here.
Only part of this genome's gene assignments is listed here.
Class: Pathway map

Carbon metabolism is the most basic aspect of life. This map presents an overall view of central carbon metabolism, where the number of carbons is shown for each compound denoted by a circle, excluding a cofactor (CoA, CoM, THF, or THMPT) that is replaced by an asterisk. The map contains carbon utilization pathways of glycolysis (map00010), pentose phosphate pathway (map00030), and citrate cycle (map00020), and six known carbon fixation pathways (map00710 and map00720) as well as some pathways of methane metabolism (map00680). The six carbon fixation pathways are: (1) reductive pentose phosphate cycle (Calvin cycle) in plants and cyanobacteria that perform oxygenic photosynthesis, (2) reductive citrate cycle in photosynthetic green sulfur bacteria and some chemolithoautotrophs, (3) 3-hydroxypropionate bi-cycle in photosynthetic green nonsulfur bacteria, two variants of 4-hydroxybutyrate pathways in Crenarchaeota called (4) hydroxypropionate-hydroxybutyrate cycle and (5) dicarboxylate-hydroxybutyrate cycle, and (6) reductive acetyl-CoA pathway in methanogenic bacteria.

## Pentose phosphate pathway (Pentose phosphate cycle) (module M00004, complete in this genome)
1) beta-D-Glucose 6-phosphate => D-Glucono-1,5-lactone 6-phosphate. beta-D-Glucose 6-phosphate + NADP+ <=> D-Glucono-1,5-lactone 6-phosphate + NADPH + H+ (R02736, EC 1.1.1.363, 1.1.1.49). Catalysed by glucose-6-phosphate 1-dehydrogenase: CTRC122_00975. Alternatively: beta-D-Glucose 6-phosphate + NAD+ <=> D-Glucono-1,5-lactone 6-phosphate + NADH + H+ (R10907, EC 1.1.1.363). Catalysed by glucose-6-phosphate 1-dehydrogenase: CTRC122_00975.
2) D-Glucono-1,5-lactone 6-phosphate => 6-Phospho-D-gluconate. D-Glucono-1,5-lactone 6-phosphate + H2O <=> 6-Phospho-D-gluconate (R02035, EC 3.1.1.31). Catalysed by 6-phosphogluconolactonase: CTRC122_00980.
3) 6-Phospho-D-gluconate => D-Ribulose 5-phosphate. 6-Phospho-D-gluconate + NADP+ <=> D-Ribulose 5-phosphate + CO2 + NADPH + H+ (R01528, EC 1.1.1.44). Catalysed by 6-phosphogluconate dehydrogenase: CTRC122_00330. Alternatively: 6-Phospho-D-gluconate + NAD+ <=> D-Ribulose 5-phosphate + CO2 + NADH + H+ (R10221, EC 1.1.1.343). Catalysed by 6-phosphogluconate dehydrogenase: CTRC122_00330.
4) D-Ribulose 5-phosphate <=> D-Xylulose 5-phosphate (R01529, EC 5.1.3.1). Catalysed by ribulose-phosphate 3-epimerase: CTRC122_00640.
5) From the product of step 3: D-Ribulose 5-phosphate <=> D-Ribose 5-phosphate. D-Ribose 5-phosphate <=> D-Ribulose 5-phosphate (R01056, EC 5.3.1.6). Catalysed by ribose 5-phosphate isomerase A: CTRC122_01115.
6) D-Ribose 5-phosphate + D-Xylulose 5-phosphate <=> Sedoheptulose 7-phosphate + D-Glyceraldehyde 3-phosphate. Sedoheptulose 7-phosphate + D-Glyceraldehyde 3-phosphate <=> D-Ribose 5-phosphate + D-Xylulose 5-phosphate (R01641, EC 2.2.1.1). Catalysed by transketolase: CTRC122_04120.
7) Sedoheptulose 7-phosphate + D-Glyceraldehyde 3-phosphate <=> D-Erythrose 4-phosphate + D-Fructose 6-phosphate (R08575, EC 2.2.1.2). Catalysed by transaldolase: CTRC122_01625.
8) D-Erythrose 4-phosphate + D-Xylulose 5-phosphate <=> D-Fructose 6-phosphate + D-Glyceraldehyde 3-phosphate. D-Fructose 6-phosphate + D-Glyceraldehyde 3-phosphate <=> D-Erythrose 4-phosphate + D-Xylulose 5-phosphate (R01067, EC 2.2.1.1). Catalysed by transketolase: CTRC122_04120.
9) D-Fructose 6-phosphate <=> alpha-D-Glucose 6-phosphate. alpha-D-Glucose 6-phosphate <=> D-Fructose 6-phosphate (R13199, EC 5.3.1.9). Catalysed by glucose-6-phosphate isomerase: pgi (CTRC122_02000).
10) alpha-D-Glucose 6-phosphate <=> beta-D-Glucose 6-phosphate (R02739, EC 5.3.1.9). Catalysed by glucose-6-phosphate isomerase: pgi.

## Glycolysis, core module involving three-carbon compounds (module M00002, complete in this genome)
1) Glycerone phosphate <=> D-Glyceraldehyde 3-phosphate. D-Glyceraldehyde 3-phosphate <=> Glycerone phosphate (R01015, EC 5.3.1.1). Catalysed by triosephosphate isomerase (TIM): tpiA (CTRC122_01720).
2) D-Glyceraldehyde 3-phosphate <=> 3-Phospho-D-glyceroyl phosphate. D-Glyceraldehyde 3-phosphate + Orthophosphate + NAD+ <=> 3-Phospho-D-glyceroyl phosphate + NADH + H+ (R01061, EC 1.2.1.12). Catalysed by glyceraldehyde 3-phosphate dehydrogenase (phosphorylating): CTRC122_02695.
3) 3-Phospho-D-glyceroyl phosphate <=> 3-Phospho-D-glycerate. ATP + 3-Phospho-D-glycerate <=> ADP + 3-Phospho-D-glyceroyl phosphate (R01512, EC 2.7.2.3). Catalysed by phosphoglycerate kinase: pgk (CTRC122_03715).
4) 3-Phospho-D-glycerate <=> 2-Phospho-D-glycerate. 2-Phospho-D-glycerate <=> 3-Phospho-D-glycerate (R01518, EC 5.4.2.11). Catalysed by 2,3-bisphosphoglycerate-dependent phosphoglycerate mutase: CTRC122_03865.
5) 2-Phospho-D-glycerate <=> Phosphoenolpyruvate. 2-Phospho-D-glycerate <=> Phosphoenolpyruvate + H2O (R00658, EC 4.2.1.11). Catalysed by enolase 1/2/3: eno (CTRC122_03125).
6) Phosphoenolpyruvate => Pyruvate. ATP + Pyruvate <=> ADP + Phosphoenolpyruvate (R00200, EC 2.7.1.40). Catalysed by pyruvate kinase: CTRC122_01745.

## Reductive pentose phosphate cycle (Calvin cycle) (module M00165, partly present)
1) CO2 + D-Ribulose 1,5-bisphosphate => 3-Phospho-D-glycerate. Reaction R00024.
2) 3-Phospho-D-glycerate <=> 3-Phospho-D-glyceroyl phosphate. Reaction R01512 (pgk), as in step 3 of module M00002.
3) 3-Phospho-D-glyceroyl phosphate <=> D-Glyceraldehyde 3-phosphate. Reaction R01061 (CTRC122_02695), as in step 2 of module M00002.
4) D-Glyceraldehyde 3-phosphate <=> Glycerone phosphate. Reaction R01015 (tpiA), as in step 1 of module M00002.
5) D-Glyceraldehyde 3-phosphate + Glycerone phosphate <=> D-Fructose 1,6-bisphosphate. D-Fructose 1,6-bisphosphate <=> Glycerone phosphate + D-Glyceraldehyde 3-phosphate (R01068, EC 4.1.2.13). Catalysed by fructose-bisphosphate aldolase, class I: CTRC122_01125.
6) D-Fructose 1,6-bisphosphate => D-Fructose 6-phosphate. Reaction R00762.
7) D-Fructose 6-phosphate + D-Glyceraldehyde 3-phosphate <=> D-Erythrose 4-phosphate + D-Xylulose 5-phosphate. Reaction R01067 (CTRC122_04120), as in step 8 of module M00004.
8) D-Erythrose 4-phosphate + Glycerone phosphate => Sedoheptulose 1,7-bisphosphate. Sedoheptulose 1,7-bisphosphate <=> Glycerone phosphate + D-Erythrose 4-phosphate (R01829, EC 4.1.2.13). Catalysed by fructose-bisphosphate aldolase, class I: CTRC122_01125.
9) From the product of step 7: D-Erythrose 4-phosphate + D-Fructose 6-phosphate <=> Sedoheptulose 7-phosphate + D-Glyceraldehyde 3-phosphate. Reaction R08575 (CTRC122_01625), as in step 7 of module M00004.
10) From the product of step 8: Sedoheptulose 1,7-bisphosphate => Sedoheptulose 7-phosphate. Reaction R01845.
11) Sedoheptulose 7-phosphate + D-Glyceraldehyde 3-phosphate <=> D-Ribose 5-phosphate + D-Xylulose 5-phosphate. Reaction R01641 (CTRC122_04120), as in step 6 of module M00004.
12) D-Ribose 5-phosphate <=> D-Ribulose 5-phosphate. Reaction R01056 (CTRC122_01115), as in step 5 of module M00004.
13) From the product of step 11: D-Xylulose 5-phosphate <=> D-Ribulose 5-phosphate. Reaction R01529 (CTRC122_00640), as in step 4 of module M00004.
14) D-Ribulose 5-phosphate => D-Ribulose 1,5-bisphosphate. Reaction R01523.

## Further reactions
* Acetyl-CoA => Malonyl-CoA. ATP + Acetyl-CoA + HCO3- <=> ADP + Orthophosphate + Malonyl-CoA (R00742, EC 6.4.1.2). Catalysed by acetyl-CoA carboxylase, biotin carboxylase subunit: CTRC122_00655; acetyl-CoA carboxylase carboxyl transferase subunit alpha: CTRC122_01385; acetyl-CoA carboxylase carboxyl transferase subunit beta: CTRC122_01525.
* Succinate <=> Fumarate. Quinone + Succinate <=> Hydroquinone + Fumarate (R02164, EC 1.3.5.1). Catalysed by succinate dehydrogenase flavoprotein subunit: sdhA (CTRC122_03150); succinate dehydrogenase iron-sulfur subunit: sdhB (CTRC122_03145).
* Oxaloacetate <=> (S)-Malate. (S)-Malate + NAD+ <=> Oxaloacetate + NADH + H+ (R00342, EC 1.1.1.37). Catalysed by malate dehydrogenase: CTRC122_01990.
* Succinate <=> Succinyl-CoA. ATP + Succinate + CoA <=> ADP + Orthophosphate + Succinyl-CoA (R00405, EC 6.2.1.5). Catalysed by succinyl-CoA synthetase alpha subunit: CTRC122_04515; succinyl-CoA synthetase beta subunit: sucC (CTRC122_04510).
* D-Fructose 6-phosphate => D-Fructose 1,6-bisphosphate. ATP + D-Fructose 6-phosphate <=> ADP + D-Fructose 1,6-bisphosphate (R00756, EC 2.7.1.11). Catalysed by 6-phosphofructokinase 1: CTRC122_01075.
* Glycine => L-Serine. 5,10-Methylenetetrahydrofolate + Glycine + H2O <=> Tetrahydrofolate + L-Serine (R00945, EC 2.1.2.1). Catalysed by glycine hydroxymethyltransferase: CTRC122_02280.
* Glycine => Ammonia. Glycine + Tetrahydrofolate + NAD+ <=> 5,10-Methylenetetrahydrofolate + Ammonia + CO2 + NADH + H+ (R01221, EC 1.4.1.27). Catalysed by dihydrolipoyl dehydrogenase: CTRC122_02965.
* 10-Formyltetrahydrofolate => 5,10-Methenyltetrahydrofolate. 5,10-Methenyltetrahydrofolate + H2O <=> 10-Formyltetrahydrofolate + H+ (R01655, EC 3.5.4.9). Catalysed by methylenetetrahydrofolate dehydrogenase (NADP+) / methenyltetrahydrofolate cyclohydrolase: CTRC122_00410.
* 5,10-Methenyltetrahydrofolate => 5,10-Methylenetetrahydrofolate. 5,10-Methylenetetrahydrofolate + NADP+ <=> 5,10-Methenyltetrahydrofolate + NADPH (R01220, EC 1.5.1.5). Catalysed by methylenetetrahydrofolate dehydrogenase (NADP+) / methenyltetrahydrofolate cyclohydrolase: CTRC122_00410.
* Dihydrolipoylprotein => Lipoylprotein. Dihydrolipoylprotein + NAD+ <=> Lipoylprotein + NADH + H+ (R03815, EC 1.8.1.4). Catalysed by dihydrolipoyl dehydrogenase: CTRC122_02965.
* Pyruvate => Acetyl-CoA. Pyruvate + CoA + NAD+ <=> Acetyl-CoA + CO2 + NADH + H+ (R00209, EC 1.2.1.104). Catalysed by pyruvate dehydrogenase E1 component subunit alpha: CTRC122_01280; pyruvate dehydrogenase E1 component subunit beta: CTRC122_01285; dihydrolipoyl dehydrogenase: CTRC122_02965; pyruvate dehydrogenase E2 component (dihydrolipoyllysine-residue acetyltransferase): CTRC122_01290.
* 2-Oxoglutarate => Succinyl-CoA. 2-Oxoglutarate + CoA + NAD+ <=> Succinyl-CoA + CO2 + NADH + H+ (R08549, EC 1.2.1.105). Catalysed by 2-oxoglutarate dehydrogenase E1 component: sucA (CTRC122_00285); dihydrolipoyl dehydrogenase: CTRC122_02965; 2-oxoglutarate dehydrogenase E2 component (dihydrolipoamide succinyltransferase): CTRC122_00290, CTRC122_02110.
* alpha-D-Glucose 6-phosphate <=> beta-D-Fructose 6-phosphate (R02740, EC 5.3.1.9). Catalysed by glucose-6-phosphate isomerase: pgi.

## Modules complete in this genome
* Glycolysis, core module involving three-carbon compounds (M00002)
* Pentose phosphate pathway (Pentose phosphate cycle) (M00004)
* Pentose phosphate pathway, oxidative phase, glucose-6P => ribulose-5P (M00006)
* Pentose phosphate pathway, non-oxidative phase, fructose-6P => ribose-5P (M00007)
* Pyruvate oxidation, pyruvate => acetyl-CoA (M00307)
